Glycosphingolipid biosynthesis - ganglio series in an organism or community that the file does not name
Subsystem of LR_RA_Cellulose (itsamit/BovineGut), a genome-scale metabolic model of an organism or community that the file does not name. It holds 4 reactions and 9 genes.
The model file names no subsystems; reactions are grouped by the subsystem or pathway that their identifiers have in BiGG, VMH, KEGG or MetaCyc, so a group may be only a fragment of its pathway.

- CMP-N-acetylneuraminate + GM3 <=> GD3 + CMP + H+ in the c0ra. CMP N acetylneuraminate alpha N acetylneuraminyl 2 3 beta D galactoside alpha 2 8 N acetylneuraminyltransferase (EC 2.4.99.8), encoded by fig|6666666.1104744.peg.2126.
- H2O + GM1 <=> Galactose + GM2 in the c0ra. D Galactosyl N acetyl D galactosaminyl N acetylneuraminyl D galactosyl D glucosylceramide galactohydrolase (EC 3.2.1.23), encoded by fig|6666666.1104744.peg.3015 or fig|6666666.1104744.peg.1139 or fig|6666666.1104744.peg.1811 or fig|6666666.1104744.peg.224 or fig|6666666.1104744.peg.2919 or fig|6666666.1104744.peg.3674.
- CMP-N-acetylneuraminate + GM3 <=> GD3 + CMP + H+ in the c0lr. CMP N acetylneuraminate alpha N acetylneuraminyl 2 3 beta D galactoside alpha 2 8 N acetylneuraminyltransferase (EC 2.4.99.8), encoded by fig|6666666.1104740.peg.124.
- H2O + GM1 <=> Galactose + GM2 in the c0lr. D Galactosyl N acetyl D galactosaminyl N acetylneuraminyl D galactosyl D glucosylceramide galactohydrolase (EC 3.2.1.23), encoded by fig|6666666.1104740.peg.1505.

Genes: fig|6666666.1104744.peg.2126, fig|6666666.1104744.peg.3015, fig|6666666.1104744.peg.1139, fig|6666666.1104744.peg.1811, fig|6666666.1104744.peg.224, fig|6666666.1104744.peg.2919, fig|6666666.1104744.peg.3674, fig|6666666.1104740.peg.124, fig|6666666.1104740.peg.1505